A KEGG organism pathway
Organism: Carica papaya (papaya) (Eukaryotes > Plants > Eudicots > Papaya family) (part 5 of 5)
Genes are placed on KEGG's reference pathway by orthology. The organism may not use every step.

Further reactions:
Succinate <=> Succinyl-CoA. ITP + Succinate + CoA <=> IDP + Orthophosphate + Succinyl-CoA (R00727, EC 6.2.1.4). Catalysed by succinyl-CoA synthetase alpha subunit: 110824330; succinyl-CoA synthetase beta subunit: 110807667.
Succinate <=> Fumarate. Quinone + Succinate <=> Hydroquinone + Fumarate (R02164, EC 1.3.5.1). Catalysed by succinate dehydrogenase (ubiquinone) flavoprotein subunit: SDH1-1 (110822288); succinate dehydrogenase (ubiquinone) iron-sulfur subunit: SDH2-2 (110809007), SDH2-3 (110826080); succinate dehydrogenase (ubiquinone) cytochrome b560 subunit: sdh3 (7441433); succinate dehydrogenase (ubiquinone) subunit 4: sdh4 (7441405).
O-Phospho-L-homoserine <=> L-Cystathionine. O-Phospho-L-homoserine + L-Cysteine <=> L-Cystathionine + Orthophosphate (R13363, EC 2.5.1.160). Catalysed by plant cystathionine gamma-synthase: MTO1 (110825690).
L-Threonine <=> Glycine. L-Threonine <=> Glycine + Acetaldehyde (R00751, EC 4.1.2.48). Catalysed by threonine aldolase: 110825577, 110825990.
L-Threonine <=> 2-Oxobutanoate. L-Threonine <=> 2-Oxobutanoate + Ammonia (R00996, EC 4.3.1.19). Catalysed by threonine dehydratase: OMR1.
Daidzein <=> 2'-Hydroxydaidzein. Daidzein + [Reduced NADPH---hemoprotein reductase] + Oxygen <=> 2'-Hydroxydaidzein + [Oxidized NADPH---hemoprotein reductase] + H2O (R06606, EC 1.14.14.90). Catalysed by isoflavone/4'-methoxyisoflavone 2'-hydroxylase: 110822377.
Pseudobaptigenin <=> 2',7-Dihydroxy-4',5'-methylenedioxyisoflavone. Pseudobaptigenin + [Reduced NADPH---hemoprotein reductase] + Oxygen <=> 2',7-Dihydroxy-4',5'-methylenedioxyisoflavone + [Oxidized NADPH---hemoprotein reductase] + H2O (R07746, EC 1.14.14.90). Catalysed by isoflavone/4'-methoxyisoflavone 2'-hydroxylase: 110822377.
Abscisate <=> 8'-Hydroxyabscisate. Abscisate + [Reduced NADPH---hemoprotein reductase] + Oxygen <=> 8'-Hydroxyabscisate + [Oxidized NADPH---hemoprotein reductase] + H2O (R07202, EC 1.14.14.137). Catalysed by (+)-abscisic acid 8'-hydroxylase: 110810226, 110810237, CYP707A2 (110812139), CYP707A4 (110813756), 110814346, 110815190.
Abscisate <=> Abscisic acid glucose ester. Abscisate + UDP-glucose <=> Abscisic acid glucose ester + UDP (R07575, EC 2.4.1.263). Catalysed by abscisate beta-glucosyltransferase: 110825521.
dTDP-L-rhamnose <=> dTDP-4-oxo-6-deoxy-D-glucose. dTDP-L-rhamnose + NADP+ <=> dTDP-4-oxo-6-deoxy-D-glucose + NADPH + H+ (R08935, EC 1.1.1.-). Catalysed by 3,5-epimerase/4-reductase: NRS/ER (110817577).
Geranyl diphosphate <=> all-trans-Nonaprenyl diphosphate. Geranyl diphosphate + 7 Isopentenyl diphosphate <=> all-trans-Nonaprenyl diphosphate + 7 Diphosphate (R09250, EC 2.5.1.84). Catalysed by all-trans-nonaprenyl-diphosphate synthase: 110811666.
delta-Carotene <=> epsilon-Carotene (R07840, EC 5.5.1.18). Catalysed by lycopene epsilon-cyclase: LUT2.
beta-Carotene <=> 9-cis-beta-Carotene (R10282, EC 5.2.1.14). Catalysed by beta-carotene isomerase: D27 (110811854).
9-cis-beta-Carotene <=> 9-cis-10'-Apo-beta-carotenal. 9-cis-beta-Carotene + Oxygen <=> 9-cis-10'-Apo-beta-carotenal + beta-Ionone (R10557, EC 1.13.11.68). Catalysed by 9-cis-beta-carotene 9',10'-cleaving dioxygenase: CCD7 (110818668).
9-cis-10'-Apo-beta-carotenal <=> Carlactone. 9-cis-10'-Apo-beta-carotenal + 2 Oxygen <=> Carlactone + (2E,4E,6E)-7-Hydroxy-4-methylhepta-2,4,6-trienal (R10558, EC 1.13.11.69). Catalysed by carlactone synthase / all-trans-10'-apo-beta-carotenal 13,14-cleaving dioxygenase: CCD8 (110825785).
Links Echinenone and 3'-Hydroxyechinenone. Echinenone + 2 Reduced ferredoxin + H+ + Oxygen <=> 3'-Hydroxyechinenone + 2 Oxidized ferredoxin + H2O (R07561, EC 1.14.15.24). Catalysed by beta-carotene 3-hydroxylase: 110810314.
Links 3'-Hydroxyechinenone and Adonixanthin. 3'-Hydroxyechinenone + 2 Reduced ferredoxin + H+ + Oxygen <=> Adonixanthin + 2 Oxidized ferredoxin + H2O (R07569, EC 1.14.15.24). Catalysed by beta-carotene 3-hydroxylase: 110810314.
Echinenone <=> 3-Hydroxyechinenone. Echinenone + 2 Reduced ferredoxin + H+ + Oxygen <=> 3-Hydroxyechinenone + 2 Oxidized ferredoxin + H2O (R07562, EC 1.14.15.24). Catalysed by beta-carotene 3-hydroxylase: 110810314.
3-Hydroxyechinenone <=> Adonixanthin. 3-Hydroxyechinenone + 2 Reduced ferredoxin + H+ + Oxygen <=> Adonixanthin + 2 Oxidized ferredoxin + H2O (R07570, EC 1.14.15.24). Catalysed by beta-carotene 3-hydroxylase: 110810314.
Violaxanthin <=> Capsorubin (R07320, EC 5.3.99.8). Catalysed by capsanthin/capsorubin synthase: 110806839.
Antheraxanthin <=> Capsanthin (R07321, EC 5.3.99.8). Catalysed by capsanthin/capsorubin synthase: 110806839.
Dihydrokaempferol <=> Taxifolin. Dihydrokaempferol + [Reduced NADPH---hemoprotein reductase] + Oxygen <=> Taxifolin + [Oxidized NADPH---hemoprotein reductase] + H2O (R03124, EC 1.14.14.81, 1.14.14.82). Catalysed by flavonoid 3'-monooxygenase: TT7; flavonoid 3',5'-hydroxylase: 110807940.
Dihydrokaempferol <=> Kaempferol. Dihydrokaempferol + 2-Oxoglutarate + Oxygen <=> Kaempferol + Succinate + CO2 + H2O (R03126, EC 1.14.20.6). Catalysed by flavonol synthase: FLS1.
Kaempferol <=> Quercetin. Kaempferol + [Reduced NADPH---hemoprotein reductase] + Oxygen <=> Quercetin + [Oxidized NADPH---hemoprotein reductase] + H2O (R06538, EC 1.14.14.81, 1.14.14.82). Catalysed by flavonoid 3'-monooxygenase: TT7; flavonoid 3',5'-hydroxylase: 110807940.
Kaempferol 3-O-glucoside <=> Kaempferol-3-O-rutinoside. Kaempferol 3-O-glucoside + UDP-L-rhamnose <=> Kaempferol-3-O-rutinoside + UDP (R12046, EC 2.4.1.159). Catalysed by flavonol-3-O-glucoside L-rhamnosyltransferase: 110821584.
cis-3,4-Leucopelargonidin <=> Dihydrokaempferol. cis-3,4-Leucopelargonidin + 2-Oxoglutarate + Oxygen <=> Dihydrokaempferol + Succinate + CO2 + H2O (R06540, EC 1.14.20.4). Catalysed by anthocyanidin synthase: LDOX.
cis-3,4-Leucopelargonidin <=> Afzelechin. cis-3,4-Leucopelargonidin + NADPH + H+ <=> Afzelechin + NADP+ + H2O (R06615, EC 1.17.1.3). Catalysed by leucoanthocyanidin reductase: 110824010.
Fe-coproporphyrin III <=> Coproporphyrin III. Fe-coproporphyrin III + 2 H+ <=> Coproporphyrin III + Fe2+ (R11329, EC 4.99.1.9). Catalysed by protoporphyrin/coproporphyrin ferrochelatase: 110808605, 110809148.
Aminofructose 6-phosphate <=> Iminoerythrose 4-phosphate. Aminofructose 6-phosphate + D-Ribose 5-phosphate <=> Iminoerythrose 4-phosphate + Sedoheptulose 7-phosphate (R06590, EC 2.2.1.1). Catalysed by transketolase: 110819438, 110823460.
Cadaverine <=> 5-Aminopentanal. Cadaverine + H2O + Oxygen <=> 5-Aminopentanal + Ammonia + Hydrogen peroxide (R06740, EC 1.4.3.21). Catalysed by primary-amine oxidase: 110809513, 110810124, 110814056, 110814057, 110817058, 110817534.
AMP <=> ADP. ADP + H2O <=> AMP + Orthophosphate (R00122, EC 3.6.1.5). Catalysed by apyrase: 110809128, 110810648; apyrase: 110818461.
AMP <=> ADP. ATP + AMP <=> 2 ADP (R00127, EC 2.7.4.3). Catalysed by adenylate kinase: AMK2 (110815048), 110820411, ADK1 (110820585), 110824065, 110824090, 110825273; adenylate kinase: AAK6 (110821734).
AMP <=> IMP. AMP + H2O <=> IMP + Ammonia (R00181, EC 3.5.4.6). Catalysed by AMP deaminase: FAC1 (110820890), 110822726.
IMP <=> 1-(5'-Phosphoribosyl)-5-formamido-4-imidazolecarboxamide. IMP + H2O <=> 1-(5'-Phosphoribosyl)-5-formamido-4-imidazolecarboxamide (R01127, EC 3.5.4.10). Catalysed by phosphoribosylaminoimidazolecarboxamide formyltransferase / IMP cyclohydrolase: 110817450.
IMP <=> Xanthosine 5'-phosphate. IMP + NAD+ + H2O <=> Xanthosine 5'-phosphate + NADH + H+ (R01130, EC 1.1.1.205). Catalysed by IMP dehydrogenase: 110825419.
Xanthosine 5'-phosphate <=> Xanthine. Xanthosine 5'-phosphate + Diphosphate <=> Xanthine + 5-Phospho-alpha-D-ribose 1-diphosphate (R02142, EC 2.4.2.8). Catalysed by hypoxanthine phosphoribosyltransferase: HGPT (110818029).
Xanthosine 5'-phosphate <=> Xanthosine. Xanthosine 5'-phosphate + H2O <=> Xanthosine + Orthophosphate (R02719, EC 3.1.3.5). Catalysed by 5'/3'-nucleotidase: 110814077, 110818304.
L-Asparagine <=> L-Aspartate. L-Asparagine + H2O <=> L-Aspartate + Ammonia (R00485, EC 3.5.1.1). Catalysed by L-asparaginase / beta-aspartyl-peptidase: ASPGB1 (110818899), 110823326.
Sulfate <=> Adenylyl sulfate. ATP + Sulfate <=> Diphosphate + Adenylyl sulfate (R00529, EC 2.7.7.4). Catalysed by 3'-phosphoadenosine 5'-phosphosulfate synthase: APS1 (110815868).
L-Asparagine <=> L-Aspartate. ATP + L-Aspartate + L-Glutamine + H2O <=> AMP + Diphosphate + L-Asparagine + L-Glutamate (R00578, EC 6.3.5.4). Catalysed by asparagine synthase (glutamine-hydrolysing): 110807457, 110823628.
N-Acetylornithine <=> L-Ornithine. N-Acetylornithine + H2O <=> Acetate + L-Ornithine (R00669, EC 3.5.1.14, 3.5.1.16). Catalysed by acetylornithine deacetylase: 110826362; aminoacylase: 110816746, AQI (110821496).
(S)-Lactate <=> Pyruvate. (S)-Lactate + NAD+ <=> Pyruvate + NADH + H+ (R00703, EC 1.1.1.27). Catalysed by L-lactate dehydrogenase: 110817463.
Ethanol <=> Acetaldehyde. Ethanol + NADP+ <=> Acetaldehyde + NADPH + H+ (R00746, EC 1.1.1.2). Catalysed by alcohol dehydrogenase (NADP+): 110810806, 110817140, 110817223, 110822869.
Ethanol <=> Acetaldehyde. Ethanol + NAD+ <=> Acetaldehyde + NADH + H+ (R00754, EC 1.1.1.1). Catalysed by alcohol dehydrogenase: 110807568; S-(hydroxymethyl)glutathione dehydrogenase / alcohol dehydrogenase: HOT5 (110811545), 110816787, 110818107, 110818168, 110818205; alcohol dehydrogenase class-P: 110807568, ADH1, 110816159, 110821719, 110826119.
5-Phosphoribosylamine <=> 5-Phospho-alpha-D-ribose 1-diphosphate. 5-Phosphoribosylamine + Diphosphate + L-Glutamate <=> L-Glutamine + 5-Phospho-alpha-D-ribose 1-diphosphate + H2O (R01072, EC 2.4.2.14). Catalysed by amidophosphoribosyltransferase: 110808217.
L-Leucine <=> 4-Methyl-2-oxopentanoate. L-Leucine + 2-Oxoglutarate <=> 4-Methyl-2-oxopentanoate + L-Glutamate (R01090, EC 2.6.1.42). Catalysed by branched-chain amino acid aminotransferase: 110807854, 110809090, 110818989.
Butanoyl-CoA <=> Crotonoyl-CoA. Butanoyl-CoA + FAD <=> FADH2 + Crotonoyl-CoA (R01175, EC 1.3.3.6, 1.3.8.7). Catalysed by acyl-CoA oxidase: 110811431, 110815050, ACX2, ACX4; acyl-CoA dehydrogenase: IBR3 (110815047).
L-Asparagine <=> 3-Cyano-L-alanine. L-Asparagine <=> 3-Cyano-L-alanine + H2O (R01267, EC 3.5.5.4, 4.2.1.65). Catalysed by beta-cyano-L-alanine hydratase/nitrilase: 110806828, 110810608.
alpha-D-Glucose <=> beta-D-Glucose (R01602, EC 5.1.3.3). Catalysed by aldose 1-epimerase: 110820265, 110820294, 110823266, 110824342.
beta-D-Glucose <=> beta-D-Glucose 6-phosphate. ATP + beta-D-Glucose <=> ADP + beta-D-Glucose 6-phosphate (R01600, EC 2.7.1.1). Catalysed by hexokinase: HKL3, HKL1, HXK1, HXK3, 110818450.
alpha-D-Glucose <=> alpha-D-Glucose 6-phosphate. ATP + alpha-D-Glucose <=> ADP + alpha-D-Glucose 6-phosphate (R01786, EC 2.7.1.1). Catalysed by hexokinase: HKL3, HKL1, HXK1, HXK3, 110818450.
(S)-3-Hydroxybutanoyl-CoA <=> Acetoacetyl-CoA. (S)-3-Hydroxybutanoyl-CoA + NAD+ <=> Acetoacetyl-CoA + NADH + H+ (R01975, EC 1.1.1.35). Catalysed by enoyl-CoA hydratase/3-hydroxyacyl-CoA dehydrogenase: MFP2.
N-Acetylornithine <=> N-Acetyl-L-glutamate 5-semialdehyde. N-Acetylornithine + 2-Oxoglutarate <=> N-Acetyl-L-glutamate 5-semialdehyde + L-Glutamate (R02283, EC 2.6.1.11). Catalysed by acetylornithine aminotransferase: WIN1 (110825897).
Cinnamaldehyde <=> Cinnamoyl-CoA. Cinnamaldehyde + CoA + NADP+ <=> Cinnamoyl-CoA + NADPH + H+ (R02506, EC 1.2.1.44). Catalysed by cinnamoyl-CoA reductase: 110824762.
(+)-Neomenthol <=> (-)-Menthone. (+)-Neomenthol + NADP+ <=> (-)-Menthone + NADPH + H+ (R02548, EC 1.1.1.208). Catalysed by (+)-neomenthol dehydrogenase: 110807697, 110811180, 110819507, 110819565, 110824928.
Prunasin <=> Mandelonitrile. Prunasin + H2O <=> Mandelonitrile + D-Glucose (R02558, EC 3.2.1.21). Catalysed by beta-glucosidase: BGLU41, BGLU11, BGLU40; beta-glucosidase: 110810026, 110810679, 110810687, 110810722, 110814954, 110814955; beta-glucosidase: BGLU47, 110809755, 110809763, 110823124.
Long-chain acyl-CoA <=> Long-chain fatty acid. Long-chain acyl-CoA + H2O <=> Long-chain fatty acid + CoA (R09450, EC 3.1.2.2). Catalysed by acyl-coenzyme A thioesterase 1/2/4: 110819430.
Long-chain acyl-CoA <=> Wax ester (R09474, EC 2.3.1.20). Catalysed by diacylglycerol/phytol O-acyltransferase: PES1, 110813012.
Long-chain acyl-CoA <=> Long-chain alcohol. Long-chain acyl-CoA + 2 NADPH + 2 H+ <=> Long-chain alcohol + 2 NADP+ + CoA (R10104, EC 1.2.1.84). Catalysed by alcohol-forming fatty acyl-CoA reductase: 110806370, MS2 (110811687), 110812539, 110817221, 110817242.
Long-chain alcohol <=> Wax ester. Long-chain acyl-CoA + Long-chain alcohol <=> CoA + Wax ester (R13459, EC 2.3.1.75). Catalysed by long-chain-alcohol O-fatty-acyltransferase: 110820860.
Tropine <=> Tropinone. Tropine + NADP+ <=> Tropinone + NADPH + H+ (R02832, EC 1.1.1.206). Catalysed by tropinone reductase I: 110812144, 110819349.
Prunasin <=> Amygdalin. Prunasin + D-Glucose <=> Amygdalin + H2O (R02985, EC 3.2.1.21). Catalysed by beta-glucosidase: BGLU41, BGLU11, BGLU40; beta-glucosidase: 110810026, 110810679, 110810687, 110810722, 110814954, 110814955; beta-glucosidase: BGLU47, 110809755, 110809763, 110823124.
(S)-3-Hydroxybutanoyl-CoA <=> Crotonoyl-CoA. (S)-3-Hydroxybutanoyl-CoA <=> Crotonoyl-CoA + H2O (R03026, EC 4.2.1.17). Catalysed by enoyl-CoA hydratase: ECHIA (110808506); enoyl-CoA hydratase/3-hydroxyacyl-CoA dehydrogenase: MFP2.
(S)-2-Methylbutanoyl-CoA <=> 2-Methylbut-2-enoyl-CoA. (S)-2-Methylbutanoyl-CoA + Acceptor <=> 2-Methylbut-2-enoyl-CoA + Reduced acceptor (R03172, EC 1.3.8.7). Catalysed by acyl-CoA dehydrogenase: IBR3.
Links (S)-2-Methylbutanoyl-CoA and CoA. (S)-2-Methylbutanoyl-CoA + Enzyme N6-(dihydrolipoyl)lysine <=> CoA + [Dihydrolipoyllysine-residue (2-methylpropanoyl)transferase] S-(2-methylbutanoyl)dihydrolipoyllysine (R03174, EC 2.3.1.168). Catalysed by 2-oxoisovalerate dehydrogenase E2 component (dihydrolipoyl transacylase): BCE2 (110815092).
(3Z)-Phytochromobilin <=> Biliverdin. (3Z)-Phytochromobilin + 2 Oxidized ferredoxin <=> Biliverdin + 2 Reduced ferredoxin (R03678, EC 1.3.7.4). Catalysed by phytochromobilin:ferredoxin oxidoreductase: HY2 (110811856).
5-Phosphoribosylamine <=> 5'-Phosphoribosylglycinamide. ATP + 5-Phosphoribosylamine + Glycine <=> ADP + Orthophosphate + 5'-Phosphoribosylglycinamide (R04144, EC 6.3.4.13). Catalysed by phosphoribosylamine---glycine ligase: PUR2 (110809966).
5'-Phosphoribosylglycinamide <=> 5'-Phosphoribosyl-N-formylglycinamide. 10-Formyltetrahydrofolate + 5'-Phosphoribosylglycinamide <=> Tetrahydrofolate + 5'-Phosphoribosyl-N-formylglycinamide (R04325, EC 2.1.2.2). Catalysed by phosphoribosylglycinamide formyltransferase: 110811462.
2-(Formamido)-N1-(5'-phosphoribosyl)acetamidine <=> Aminoimidazole ribotide. ATP + 2-(Formamido)-N1-(5'-phosphoribosyl)acetamidine <=> ADP + Orthophosphate + Aminoimidazole ribotide (R04208, EC 6.3.3.1). Catalysed by phosphoribosylformylglycinamidine cyclo-ligase: PUR5 (110821846).
1-(5-Phospho-D-ribosyl)-5-amino-4-imidazolecarboxylate <=> Aminoimidazole ribotide. 1-(5-Phospho-D-ribosyl)-5-amino-4-imidazolecarboxylate <=> Aminoimidazole ribotide + CO2 (R04209, EC 4.1.1.21). Catalysed by phosphoribosylaminoimidazole carboxylase: 110807756.
1-(5-Phospho-D-ribosyl)-5-amino-4-imidazolecarboxylate <=> 1-(5'-Phosphoribosyl)-5-amino-4-(N-succinocarboxamide)-imidazole. ATP + 1-(5-Phospho-D-ribosyl)-5-amino-4-imidazolecarboxylate + L-Aspartate <=> ADP + Orthophosphate + 1-(5'-Phosphoribosyl)-5-amino-4-(N-succinocarboxamide)-imidazole (R04591, EC 6.3.2.6). Catalysed by phosphoribosylaminoimidazole-succinocarboxamide synthase: PUR7 (110806747).
1-(5'-Phosphoribosyl)-5-amino-4-(N-succinocarboxamide)-imidazole <=> 1-(5'-Phosphoribosyl)-5-amino-4-imidazolecarboxamide. 1-(5'-Phosphoribosyl)-5-amino-4-(N-succinocarboxamide)-imidazole <=> Fumarate + 1-(5'-Phosphoribosyl)-5-amino-4-imidazolecarboxamide (R04559, EC 4.3.2.2). Catalysed by adenylosuccinate lyase: 110819312.
1-(5'-Phosphoribosyl)-5-amino-4-imidazolecarboxamide <=> 1-(5'-Phosphoribosyl)-5-formamido-4-imidazolecarboxamide. 10-Formyltetrahydrofolate + 1-(5'-Phosphoribosyl)-5-amino-4-imidazolecarboxamide <=> Tetrahydrofolate + 1-(5'-Phosphoribosyl)-5-formamido-4-imidazolecarboxamide (R04560, EC 2.1.2.3). Catalysed by phosphoribosylaminoimidazolecarboxamide formyltransferase / IMP cyclohydrolase: 110817450.
(2S,3S)-3-Hydroxy-2-methylbutanoyl-CoA <=> 2-Methylbut-2-enoyl-CoA. (2S,3S)-3-Hydroxy-2-methylbutanoyl-CoA <=> 2-Methylbut-2-enoyl-CoA + H2O (R04204, EC 4.2.1.17). Catalysed by enoyl-CoA hydratase: ECHIA.
(-)-Jasmonic acid <=> Methyl jasmonate. S-Adenosyl-L-methionine + (-)-Jasmonic acid <=> S-Adenosyl-L-homocysteine + Methyl jasmonate (R05759, EC 2.1.1.141). Catalysed by jasmonate O-methyltransferase: 110810809, 110810810.
Divinyl chlorophyllide a <=> Chlorophyllide. Divinyl chlorophyllide a + NADPH + H+ <=> Chlorophyllide + NADP+ (R06272, EC 1.3.1.75). Catalysed by divinyl chlorophyllide a 8-vinyl-reductase: PCB2 (110814259).
Chlorophyllide <=> Protochlorophyllide. Chlorophyllide + NADP+ <=> Protochlorophyllide + NADPH + H+ (R03845, EC 1.3.1.33). Catalysed by protochlorophyllide reductase: PORB (110812290), 110817024.
Protochlorophyllide <=> Divinylprotochlorophyllide. Divinylprotochlorophyllide + NADPH + H+ <=> Protochlorophyllide + NADP+ (R06896, EC 1.3.1.75). Catalysed by divinyl chlorophyllide a 8-vinyl-reductase: PCB2.
Chlorophyllide <=> Chlorophyll a. Chlorophyll a + H2O <=> Chlorophyllide + Phytol (R05618, EC 3.1.1.14). Catalysed by chlorophyllase: CLH2 (110815852).
Chlorophyll a <=> Pheophytin a. Chlorophyll a + 2 H+ <=> Pheophytin a + Magnesium cation (R08584, EC 4.99.1.10). Catalysed by magnesium dechelatase: 110817458, 110818153.
Chlorophyllide <=> Chlorophyll a. Chlorophyllide + Phytyl diphosphate <=> Chlorophyll a + Diphosphate (R06284, EC 2.5.1.62). Catalysed by chlorophyll/bacteriochlorophyll a synthase: G4 (110820892).
Chlorophyllide <=> 7(1)-Hydroxychlorophyllide a. Chlorophyllide + Oxygen + NADPH + H+ <=> 7(1)-Hydroxychlorophyllide a + H2O + NADP+ (R08203, EC 1.14.13.122). Catalysed by chlorophyllide a oxygenase: CH1 (110813502).
7(1)-Hydroxychlorophyllide a <=> Chlorophyllide b. 7(1)-Hydroxychlorophyllide a + Oxygen + NADPH + H+ <=> Chlorophyllide b + 2 H2O + NADP+ (R08204, EC 1.14.13.122). Catalysed by chlorophyllide a oxygenase: CH1.
Chlorophyllide b <=> Chlorophyll b. Chlorophyllide b + Phytyl diphosphate <=> Chlorophyll b + Diphosphate (R09067, EC 2.5.1.62). Catalysed by chlorophyll/bacteriochlorophyll a synthase: G4.
Chlorophyll b <=> 7(1)-Hydroxychlorophyll a. 7(1)-Hydroxychlorophyll a + NAD+ <=> Chlorophyll b + NADH + H+ (R09069, EC 1.1.1.294). Catalysed by chlorophyll(ide) b reductase: NYC1 (110818577).
7(1)-Hydroxychlorophyll a <=> Chlorophyll a. 7(1)-Hydroxychlorophyll a + 2 Reduced ferredoxin + 2 H+ <=> Chlorophyll a + 2 Oxidized ferredoxin + H2O (R09071, EC 1.17.7.2). Catalysed by 7-hydroxymethyl chlorophyll a reductase: HCAR (110813924).
Chlorophyll b <=> 7(1)-Hydroxychlorophyll a. 7(1)-Hydroxychlorophyll a + NADP+ <=> Chlorophyll b + NADPH + H+ (R09070, EC 1.1.1.294). Catalysed by chlorophyll(ide) b reductase: NYC1.
Chlorophyllide b <=> Chlorophyll b. Chlorophyll b + H2O <=> Chlorophyllide b + Phytol (R09068, EC 3.1.1.14). Catalysed by chlorophyllase: CLH2.
7(1)-Hydroxychlorophyllide a <=> Chlorophyllide b. 7(1)-Hydroxychlorophyllide a + NAD+ <=> Chlorophyllide b + NADH + H+ (R08914, EC 1.1.1.294). Catalysed by chlorophyll(ide) b reductase: NYC1.
7(1)-Hydroxychlorophyllide a <=> Chlorophyllide b. 7(1)-Hydroxychlorophyllide a + NADP+ <=> Chlorophyllide b + NADPH + H+ (R08915, EC 1.1.1.294). Catalysed by chlorophyll(ide) b reductase: NYC1.
Chlorophyllide <=> Pheophorbide a. Chlorophyllide + 2 H+ <=> Pheophorbide a + Magnesium cation (R09033, EC 4.99.1.10). Catalysed by magnesium dechelatase: 110817458, 110818153.
Pheophorbide a <=> Red chlorophyll catabolite. Pheophorbide a + 2 Reduced ferredoxin + 2 H+ + Oxygen <=> Red chlorophyll catabolite + 2 Oxidized ferredoxin (R08921, EC 1.14.15.17). Catalysed by pheophorbide a oxygenase: ACD1 (110815591).
Bacteriochlorophyllide a <=> Geranylgeranyl bacteriochlorophyllide a. Geranylgeranyl diphosphate + Bacteriochlorophyllide a <=> Geranylgeranyl bacteriochlorophyllide a + Diphosphate (R11514, EC 2.5.1.133). Catalysed by chlorophyll/bacteriochlorophyll a synthase: G4.
Divinyl chlorophyllide a <=> Divinylprotochlorophyllide. Divinyl chlorophyllide a + NADP+ <=> Divinylprotochlorophyllide + NADPH + H+ (R06286, EC 1.3.1.33). Catalysed by protochlorophyllide reductase: PORB, 110817024.
(-)-Epiafzelechin <=> Pelargonidin. (-)-Epiafzelechin + 2 NADP+ <=> Pelargonidin + 2 NADPH + H+ (R06541, EC 1.3.1.77). Catalysed by anthocyanidin reductase: 110812199.
(-)-Epicatechin <=> Cyanidin. (-)-Epicatechin + 2 NADP+ <=> Cyanidin + 2 NADPH + H+ (R06542, EC 1.3.1.77). Catalysed by anthocyanidin reductase: 110812199.
Cyanidin <=> Leucocyanidin. Cyanidin + Succinate + CO2 + 2 H2O <=> Leucocyanidin + 2-Oxoglutarate + Oxygen + H+ (R05036, EC 1.14.20.4). Catalysed by anthocyanidin synthase: LDOX.
Leucocyanidin <=> Taxifolin. Leucocyanidin + NADP+ <=> Taxifolin + NADPH + H+ (R03636, EC 1.1.1.219). Catalysed by bifunctional dihydroflavonol 4-reductase/flavanone 4-reductase: 110820638.
Leucocyanidin <=> Taxifolin. Leucocyanidin + 2-Oxoglutarate + Oxygen <=> Taxifolin + Succinate + CO2 + H2O (R05723, EC 1.14.20.4). Catalysed by anthocyanidin synthase: LDOX.
Leucocyanidin <=> (+)-Catechin. Leucocyanidin + NADPH + H+ <=> (+)-Catechin + NADP+ + H2O (R06532, EC 1.17.1.3). Catalysed by leucoanthocyanidin reductase: 110824010.
(-)-Epigallocatechin <=> Delphinidin. (-)-Epigallocatechin + 2 NADP+ <=> Delphinidin + 2 NADPH + H+ (R06543, EC 1.3.1.77). Catalysed by anthocyanidin reductase: 110812199.
Delphinidin <=> Leucodelphinidin. Delphinidin + Succinate + CO2 + 2 H2O <=> Leucodelphinidin + 2-Oxoglutarate + Oxygen + H+ (R05037, EC 1.14.20.4). Catalysed by anthocyanidin synthase: LDOX.
Leucodelphinidin <=> Dihydromyricetin. Leucodelphinidin + NADP+ <=> Dihydromyricetin + NADPH + H+ (R05038, EC 1.1.1.219). Catalysed by bifunctional dihydroflavonol 4-reductase/flavanone 4-reductase: 110820638.
Leucodelphinidin <=> (+)-Gallocatechin. Leucodelphinidin + NADPH + H+ <=> (+)-Gallocatechin + NADP+ + H2O (R06533, EC 1.17.1.3). Catalysed by leucoanthocyanidin reductase: 110824010.
Lathosterol <=> 7-Dehydrocholesterol. Lathosterol + 2 Ferrocytochrome b5 + Oxygen + 2 H+ <=> 7-Dehydrocholesterol + 2 Ferricytochrome b5 + 2 H2O (R07215, EC 1.14.19.20). Catalysed by Delta7-sterol 5-desaturase: 110807494.
1,7-Dimethylxanthine <=> 1,7-Dimethyluric acid. 1,7-Dimethylxanthine + Oxygen + H2O <=> 1,7-Dimethyluric acid + Hydrogen peroxide (R07977, EC 1.17.3.2). Catalysed by xanthine dehydrogenase/oxidase: 110811823.
(+)-Borneol <=> (+)-Camphor. (+)-Borneol + NAD+ <=> (+)-Camphor + NADH + H+ (R02944, EC 1.1.1.198). Catalysed by (+)-borneol dehydrogenase: 110810593.
Primary fluorescent chlorophyll catabolite <=> Red chlorophyll catabolite. Primary fluorescent chlorophyll catabolite + 2 Oxidized ferredoxin <=> Red chlorophyll catabolite + 2 Reduced ferredoxin + 2 H+ (R09032, EC 1.3.7.12). Catalysed by red chlorophyll catabolite reductase: ACD2 (110814300).
Long-chain aldehyde <=> Alkane. Long-chain aldehyde <=> Alkane + CO (R09466, EC 4.1.99.5). Catalysed by aldehyde decarbonylase: 110807870, CER3 (110812723), 110816250.
(2E,6E)-Farnesol <=> trans,trans-Farnesyl phosphate. (2E,6E)-Farnesol + CTP <=> trans,trans-Farnesyl phosphate + CDP (R09849, EC 2.7.1.216). Catalysed by farnesol kinase: FOLK (110823862).
(+)-Secoisolariciresinol <=> (-)-Lariciresinol. (+)-Secoisolariciresinol + NADP+ <=> (-)-Lariciresinol + NADPH + H+ (R10228, EC 1.23.1.4). Catalysed by pinoresinol/lariciresinol reductase: 110826366.
(-)-Lariciresinol <=> (-)-Pinoresinol. (-)-Lariciresinol + NADP+ <=> (-)-Pinoresinol + NADPH + H+ (R10227, EC 1.23.1.3). Catalysed by pinoresinol/lariciresinol reductase: 110826366.
(2E,6E)-Farnesol <=> 2-trans,6-trans-Farnesal. (2E,6E)-Farnesol + NAD+ <=> 2-trans,6-trans-Farnesal + NADH + H+ (R10412, EC 1.1.1.354). Catalysed by NAD+-dependent farnesol dehydrogenase: FLDH (110815277).
Very-long-chain (3R)-3-hydroxyacyl-CoA <=> Very-long-chain 3-oxoacyl-CoA. Very-long-chain (3R)-3-hydroxyacyl-CoA + NADP+ <=> Very-long-chain 3-oxoacyl-CoA + NADPH + H+ (R10826, EC 1.1.1.330). Catalysed by 17beta-estradiol 17-dehydrogenase / very-long-chain 3-oxoacyl-CoA reductase: KCR2 (110817149), KCR1 (110825187).
Very-long-chain (3R)-3-hydroxyacyl-CoA <=> Very-long-chain trans-2,3-dehydroacyl-CoA. Very-long-chain (3R)-3-hydroxyacyl-CoA <=> Very-long-chain trans-2,3-dehydroacyl-CoA + H2O (R10827, EC 4.2.1.134). Catalysed by very-long-chain (3R)-3-hydroxyacyl-CoA dehydratase: 110806954, 110814385, 110814409.
Bacteriochlorophyll a <=> Geranylgeranyl bacteriochlorophyllide a. Bacteriochlorophyll a + 3 NADP+ <=> Geranylgeranyl bacteriochlorophyllide a + 3 NADPH + 3 H+ (R11226, EC 1.3.1.111). Catalysed by geranylgeranyl diphosphate/geranylgeranyl-bacteriochlorophyllide a reductase: 110806885, 110823599.
Dihydro-4-coumaroyl-CoA <=> Phloretin. Dihydro-4-coumaroyl-CoA + 3 Malonyl-CoA <=> Phloretin + 4 CoA + 3 CO2 (R12117, EC 2.3.1.74). Catalysed by chalcone synthase: TT4, 110814000.
9-Hydroxy-12-oxo-10(E),15(Z)-octadecadienoic acid <=> 9-Hydroxy-12-oxo-15(Z)-octadecenoic acid. 9-Hydroxy-12-oxo-10(E),15(Z)-octadecadienoic acid + NADPH + H+ <=> 9-Hydroxy-12-oxo-15(Z)-octadecenoic acid + NADP+ (R12141, EC 1.3.1.-). Catalysed by chloroplastic oxoene reductase: 110821592, 110821718.
Links (11R)-Carlactonoic acid and (11R)-Methyl carlactonoate. (11R)-Carlactonoic acid + S-Adenosyl-L-methionine <=> (11R)-Methyl carlactonoate + S-Adenosyl-L-homocysteine (R13561, EC 2.1.1.-). Catalysed by carlactonoate methyltransferase: 110822553.
Links (11R)-Methyl carlactonoate and (11R)-Hydroxymethyl carlactonoate. (11R)-Methyl carlactonoate + 2-Oxoglutarate + Oxygen <=> (11R)-Hydroxymethyl carlactonoate + Succinate + CO2 (R13562, EC 1.14.11.-). Catalysed by methylcarlactonoate oxidoreductase: LBO1 (110810437).
UDP-glucose <=> D-Glucose 1-phosphate. UDP-glucose + H2O <=> UMP + D-Glucose 1-phosphate (R00287, EC 3.6.1.9). Catalysed by ectonucleotide pyrophosphatase/phosphodiesterase family member 1/3: 110811179.
UDP-glucose <=> D-Glucose 1-phosphate. UTP + D-Glucose 1-phosphate <=> Diphosphate + UDP-glucose (R00289, EC 2.7.7.64, 2.7.7.9). Catalysed by UTP--glucose-1-phosphate uridylyltransferase: 110807265; UDP-sugar pyrophosphorylase: USP (110813513).
UDP-glucose <=> Amylose. UDP-glucose + Amylose <=> UDP + Amylose (R00292, EC 2.4.1.242). Catalysed by granule-bound starch synthase: GBSS1.
D-Fructose <=> D-Fructose 6-phosphate. ATP + D-Fructose <=> ADP + D-Fructose 6-phosphate (R00760, EC 2.7.1.1, 2.7.1.4). Catalysed by hexokinase: HKL3, HKL1, HXK1, HXK3, 110818450; fructokinase: 110809714, 110818727, 110818729.
UDP-glucose <=> Sucrose 6'-phosphate. UDP-glucose + D-Fructose 6-phosphate <=> UDP + Sucrose 6'-phosphate (R00766, EC 2.4.1.14). Catalysed by sucrose-phosphate synthase: SPS2F (110806438), ATSPS4F (110808418), SPS3F (110811933), SPS1F (110815619).
Sucrose 6'-phosphate <=> Sucrose. Sucrose 6'-phosphate + H2O <=> Sucrose + Orthophosphate (R00805, EC 3.1.3.24). Catalysed by sucrose-6-phosphatase: 110816808.
Sucrose <=> D-Fructose. Sucrose + H2O <=> D-Fructose + D-Glucose (R00801, EC 3.2.1.26). Catalysed by beta-fructofuranosidase: 110810577, 110817476, 110817538, ATBFRUCT1 (110818354), 110823556; beta-fructofuranosidase: 110813272, A/N-INVB (110816550), 110819126, A/N-INVC (110821353).
Sucrose <=> UDP-glucose. UDP-glucose + D-Fructose <=> UDP + Sucrose (R00806, EC 2.4.1.13). Catalysed by sucrose synthase: SUS5 (110807262), SUS4 (110812012), SUS2 (110815045), 110825587.
UDP-glucose <=> alpha,alpha'-Trehalose 6-phosphate. UDP-glucose + alpha-D-Glucose 6-phosphate <=> UDP + alpha,alpha'-Trehalose 6-phosphate (R02737, EC 2.4.1.15). Catalysed by trehalose 6-phosphate synthase/phosphatase: TPS9 (110807033), 110809355, TPS5 (110811393), TPS1 (110812503), TPS11 (110812731), 110819639, TPS7 (110822041), ATTPS6 (110823585), 110825279.
alpha,alpha'-Trehalose 6-phosphate <=> alpha,alpha-Trehalose. alpha,alpha'-Trehalose 6-phosphate + H2O <=> alpha,alpha-Trehalose + Orthophosphate (R02778, EC 3.1.3.12). Catalysed by trehalose 6-phosphate phosphatase: 110816680, TPPG (110817605), ATTPPA (110823394), 110823955, 110825610, 110826157; trehalose 6-phosphate synthase/phosphatase: TPS9, 110809355, TPS5, TPS1, TPS11, 110819639, TPS7, ATTPS6, 110825279.
Links UDP-glucose and UDP-6-sulfoquinovose. UDP-glucose + Sulfite <=> UDP-6-sulfoquinovose + H2O (R05775, EC 3.13.1.1). Catalysed by UDP-sulfoquinovose synthase: SQD1 (110822050).
(S)-3-Methyl-2-oxopentanoic acid + Enzyme N6-(lipoyl)lysine <=> [Dihydrolipoyllysine-residue (2-methylpropanoyl)transferase] S-(2-methylbutanoyl)dihydrolipoyllysine + CO2 (R04225, EC 1.2.4.4). Catalysed by 2-oxoisovalerate dehydrogenase E1 component subunit alpha: 110816126, 110818147; 2-oxoisovalerate dehydrogenase E1 component subunit beta: 110809588.
Prephytoene diphosphate <=> all-trans-Phytoene + Diphosphate (R07270, EC 2.5.1.32). Catalysed by 15-cis-phytoene synthase: PSY.
Episterol + 2 Ferrocytochrome b5 + Oxygen + 2 H+ <=> 5,7,24(28)-Ergostatrienol + 2 Ferricytochrome b5 + 2 H2O (R07505). Catalysed by Delta7-sterol 5-desaturase: 110807494.
Enzyme N6-(dihydrolipoyl)lysine + NAD+ <=> Enzyme N6-(lipoyl)lysine + NADH + H+ (R07618, EC 1.8.1.4). Catalysed by dihydrolipoyl dehydrogenase: 110808357, 110815252.
S-(Hydroxyphenylacetothiohydroximoyl)-L-cysteine + H2O <=> p-Hydroxyphenylacetothiohydroximate + Pyruvate + Ammonia (R08660, EC 4.4.1.-). Catalysed by S-alkyl-thiohydroximate lyase SUR1: 110811991.
(E)-4-Hydroxyphenylacetaldehyde oxime + L-Cysteine + NADPH + Oxygen + H+ <=> S-(Hydroxyphenylacetothiohydroximoyl)-L-cysteine + NADP+ + 2 H2O (R10672, EC 1.14.14.45). Catalysed by aromatic aldoxime N-monooxygenase: CYP83B1.

Other genes on the map:
PPDK (110819914): pyruvate, phosphate dikinase, chloroplastic [K01006; EC 2.7.9.1]
110809469: pyruvate decarboxylase 2 [K01568; EC 4.1.1.1]
110809477: pyruvate decarboxylase 1-like isoform X1 [K01568; EC 4.1.1.1]
110821947: pyruvate decarboxylase 1 [K01568; EC 4.1.1.1]
110806857: N-carbamoylputrescine amidase [K12251; EC 3.5.1.53]
BAS1 (110812645): cytochrome P450 734A1 [K15639; EC 1.14.-.-]
CYP711A1 (110822019): cytochrome P450 711A1 [K20771; EC 1.14.-.-]
110819018: gamma-glutamyl peptidase 5-like [K22314; EC 3.4.19.16]

Name of this pathway: Biosynthesis of secondary metabolites - Carica papaya (papaya)
KEGG pathway cpap01110

Modules complete in this genome:
Lysine biosynthesis, DAP aminotransferase pathway, aspartate => lysine (M00527)
Tocopherol/tocotorienol biosynthesis, homogentisate + phytyl/geranylgeranyl-PP => tocopherol/tocotorienol (M00112)
Valine/isoleucine biosynthesis, pyruvate => valine / 2-oxobutanoate => isoleucine (M00019)
Cysteine biosynthesis, serine => cysteine (M00021)
Shikimate pathway, phosphoenolpyruvate + erythrose-4P => chorismate (M00022)
Riboflavin biosynthesis, plants and bacteria, GTP => riboflavin/FMN/FAD (M00125)
Ethylene biosynthesis, methionine => ethylene (M00368)
C10-C20 isoprenoid biosynthesis, bacteria (M00364)
C10-C20 isoprenoid biosynthesis, plants (M00366)
Histidine biosynthesis, PRPP => histidine (M00026)
Tyrosine biosynthesis, chorismate => arogenate => tyrosine (M00040)
Flavanone biosynthesis, phenylalanine => naringenin (M00137)
Flavonoid biosynthesis, naringenin => pelargonidin (M00138)
Monolignol biosynthesis, phenylalanine/tyrosine => monolignol (M00039)
Castasterone biosynthesis, plants, campesterol => castasterone (M00371)
Glyoxylate cycle (M00012)
Abscisic acid biosynthesis, plants, 9'-cis-neoxanthin/9-cis-violaxanthin => abscisic acid (M00372)
Ascorbate biosynthesis, plants, fructose-6P => ascorbate (M00114)
Threonine biosynthesis, aspartate => homoserine => threonine (M00018)
Heme biosynthesis, plants and bacteria, glutamate => heme (M00121)
C5 isoprenoid biosynthesis, mevalonate pathway (M00095)
Lycopene biosynthesis, geranylgeranyl-PP => lycopene (M00097)
Photorespiration (M00532)
Leucine biosynthesis, 2-oxoisovalerate => 2-oxoisocaproate (M00432)
Phenylalanine biosynthesis, chorismate => arogenate => phenylalanine (M00910)
Gibberellin A12 biosynthesis, plants, GAPP => GA12 (M00927)
Flavanone biosynthesis, p-coumaroyl-CoA => liquiritigenin (M00940)
Plastoquinone biosynthesis, homogentisate + solanesyl-PP => plastoquinol (M00933)
Melatonin biosynthesis, plants, tryptophan => serotonin => melatonin (M00936)
Gibberellin A4/A1 biosynthesis, plants, GA12/GA53 => GA4/GA1 (M00928)
Lutein biosynthesis, plants, lycopene => lutein (M01040)
Xanthophyll cycle (M01046)
Zeaxanthin biosynthesis, lycopene => beta-carotene => zeaxanthin (M01045)
